output_orthofinder_from_ec042 (PaulineGHG/aucomana): L-homoserine biosynthesis
Organism: an organism or community that the file does not name
3 reactions and 4 genes.

1. aspartate-semialdehyde dehydrogenase (ASPARTATE-SEMIALDEHYDE-DEHYDROGENASE-RXN)
   NADP+ + L-aspartate 4-semialdehyde + phosphate ⇌ L-aspartyl-4-phosphate + NADPH + H+  (cytosol)
   Genes: c4220

2. bifunctional aspartokinase/homoserine dehydrogenase II] (ASPARTATEKIN-RXN)
   L-aspartate + ATP → L-aspartyl-4-phosphate + ADP  (cytosol)
   Genes: (c4893) or (c4990) or (c0003)

3. bifunctional aspartokinase/homoserine dehydrogenase II] (HOMOSERDEHYDROG-RXN)
   L-aspartate 4-semialdehyde + NAD(P)H + H+ → L-homoserine + NAD(P)+  (cytosol)
   Genes: (c4893) or (c0003)